Terpenoid backbone biosynthesis in Campylobacter concisus
Subsystem of 199.901 (emmamglass/Bacterial_Pathogens_GENRE_Database), a genome-scale metabolic model of Campylobacter concisus. It holds 12 reactions and 11 genes.
The model file names no subsystems; reactions are grouped by the subsystem or pathway that their identifiers have in BiGG, VMH, KEGG or MetaCyc, so a group may be only a fragment of its pathway.
Gene identifiers with a prefix, such as cco:CCC13826_0680, appear to be sequence matches in KEGG and can belong to other species.

- 2-C-methyl-D-erythritol2-4-cyclodiphosphate + 2 H+ + 2 Reducedferredoxin <-> H2O + 1-Hydroxy-2-methyl-2-butenyl 4-diphosphate + 2 Oxidizedferredoxin in the cytosol. (E)-4-hydroxy-3-methylbut-2-en-1-yl-diphosphate:oxidized ferredoxin (EC 1.17.7.1), encoded by cco:CCC13826_0680.
- 1-Hydroxy-2-methyl-2-butenyl 4-diphosphate + NADH + H+ -> H2O + NAD + DMAPP in the cytosol. (E)-4-hydroxy-3-methylbut-2-en-1-yl diphosphate reductase (EC 1.17.1.2), encoded by cco:CCC13826_1566 or sth:STH1670.
- Isopentenyldiphosphate + DMAPP -> PPi + H+ + Geranyldiphosphate in the cytosol. (2E,6E)-farnesyl diphosphate synthetase (EC 2.5.1.1), encoded by cco:CCC13826_1736.
- Geranyldiphosphate + Isopentenyldiphosphate -> Farnesyldiphosphate + PPi + H+ in the cytosol. (2E,6E)-farnesyl diphosphate synthase (EC 2.5.1.10), encoded by cco:CCC13826_1736.
- Isopentenyldiphosphate + Farnesyldiphosphate -> Geranylgeranyl diphosphate + PPi + H+ in the cytosol. Trans,Trans-Farnesyl-Diphosphate:Isopentenyl-Diphosphate Farnesyltranstransferase (EC 2.5.1.29), encoded by cco:CCC13826_1736.
- 5 Isopentenyldiphosphate + Farnesyldiphosphate -> Farnesylfarnesylgeraniol + 5 PPi + 5 H+ in the cytosol. (2E,6E)-Farnesyl-Diphosphate:Isopentenyl-Diphosphate Farnesyltranstransferase (Adding 5 Isopentenyl Units) (EC 2.5.1.90), encoded by cco:CCC13826_1052.
- NADPH + H+ + 1-Hydroxy-2-methyl-2-butenyl 4-diphosphate -> Isopentenyldiphosphate + H2O + NADP in the cytosol. (E)-4-hydroxy-3-methylbut-2-en-1-yl diphosphate reductase (EC 1.17.1.2), encoded by cco:CCC13826_1566 or sth:STH1670.
- trans,trans,cis-Geranylgeranyl diphosphate + 7 Isopentenyldiphosphate -> 7 PPi + 7 H+ + Bactoprenyl diphosphate in the cytosol. Di-Trans,Poly-Cis-Decaprenyl-Diphosphate:Isopentenyl-Diphosphate (EC 2.5.1.31), encoded by cco:CCC13826_0695.
- S-Farnesyl protein + H2O <-> Peptide + Protein C-terminal S-farnesyl-L-cysteine in the cytosol. CAAX protease (EC 3.4.22.-, 3.4.24.84), encoded by mtem:GCE86_17090 or cco:CCC13826_1613.
- 4--cytidine5-diphospho-2-C-methyl-D-erythritol + ATP <-> 2-phospho-4--cytidine5-diphospho-2-C-methyl-D-erythritol + ADP + H+ in the cytosol. Cdp-Me Kinase (EC 2.7.1.148), encoded by cco:CCC13826_0061.
- CMP + 2-C-methyl-D-erythritol2-4-cyclodiphosphate -> 2-phospho-4--cytidine5-diphospho-2-C-methyl-D-erythritol in the cytosol. 2-C-methyl-D-erythritol 2,4-cyclodiphosphate synthase (EC 4.6.1.12), encoded by cco:CCC13826_1467.
- NADP + 2-C-methyl-D-erythritol4-phosphate <-> NADPH + H+ + 1-deoxy-D-xylulose5-phosphate in the cytosol. 1-Deoxy-D-xylulose-5-phosphate isomeroreductase (EC 1.1.1.267), encoded by cco:CCC13826_0420.